Pathway: RNA degradation - Corynebacterium glutamicum ATCC 13032 (Kyowa Hakko)
KEGG pathway cgl03018
Organism: Corynebacterium glutamicum ATCC 13032 (Kyowa Hakko) (Prokaryotes > Bacteria > Actinomycetota > Corynebacterium)
Genes are placed on KEGG's reference pathway by orthology. The organism may not use every step.
Class: Genetic Information Processing > Folding, sorting and degradation

[Genes]
* Cgl1975: polyribonucleotide nucleotidyltransferase [K00962; EC 2.7.7.8]
* Cgl0974: enolase 1/2/3 [K01689; EC 4.2.1.11]
* Cgl1199: transcription termination factor Rho [K03628]
* Cgl0894: ATP-dependent DNA helicase RecQ [K03654; EC 5.6.2.4]
* Cgl2800: molecular chaperone DnaK [K04043]
* Cgl0598: chaperonin GroEL [K04077; EC 5.6.1.7]
* Cgl2716: chaperonin GroEL [K04077; EC 5.6.1.7]
* Cgl1156: ATP-dependent RNA helicase DeaD [K05592; EC 5.6.2.7]
* Cgl2364: ribonuclease E [K08300; EC 3.1.26.12]
* Cgl1970: ribonuclease J [K12574; EC 3.1.-.-]
* Cgl0917: polyphosphate kinase [K22468; EC 2.7.4.34]
* Cgl2714: polyphosphate kinase [K22468; EC 2.7.4.34]
